A KEGG organism pathway
Organism: Corynebacterium suranareeae (Prokaryotes > Bacteria > Actinomycetota > Corynebacterium) (part 7 of 7)
The steps and any description are KEGG's general ones. This genome's genes are matched to them by orthology.

## Other genes on the map
* qcrB (N24_2261): cytochrome bc1 complex, cytochrome b subunit [K03891; EC 7.1.1.8]
* pbpA (N24_0037): cell division protein FtsI [K05364]
* N24_0814: D-alanyl-D-alanine carboxypeptidase [K07258; EC 3.4.16.4]
* N24_2783: D-alanyl-D-alanine carboxypeptidase [K07259; EC 3.4.16.4, 3.4.21.-]
* aftA (N24_0304): arabinofuranosyl transferase A [K13686; EC 2.4.2.46]
* aftB (N24_2979): arabinofuranosyl transferase C [K13687; EC 2.4.2.-]
* ctaF (N24_2265): cytochrome c oxidase subunit IV [K27109; EC 7.1.1.9]
* N24_0864: cell wall biosynthesis protein [K27775]

Name of this pathway: Metabolic pathways - Corynebacterium suranareeae
KEGG pathway csur01100

## Modules complete in this genome
* Lysine biosynthesis, DAP dehydrogenase pathway, aspartate => lysine (M00526)
* Valine/isoleucine biosynthesis, pyruvate => valine / 2-oxobutanoate => isoleucine (M00019)
* Serine biosynthesis, glycerate-3P => serine (M00020)
* Cysteine biosynthesis, serine => cysteine (M00021)
* Shikimate pathway, phosphoenolpyruvate + erythrose-4P => chorismate (M00022)
* Tryptophan biosynthesis, chorismate => tryptophan (M00023)
* Tetrahydrofolate biosynthesis, GTP => THF (M00126)
* C10-C20 isoprenoid biosynthesis, bacteria (M00364)
* C10-C20 isoprenoid biosynthesis, archaea (M00365)
* Histidine biosynthesis, PRPP => histidine (M00026)
* Ornithine biosynthesis, glutamate => ornithine (M00028)
* De novo purine biosynthesis, PRPP + glutamine => IMP (M00048)
* Adenine ribonucleotide biosynthesis, IMP => ADP,ATP (M00049)
* Guanine ribonucleotide biosynthesis, IMP => GDP,GTP (M00050)
* Pyrimidine ribonucleotide biosynthesis, UMP => UDP/UTP,CDP/CTP (M00052)
* Deoxyribonucleotide biosynthesis, ADP/GDP/CDP/UDP => dATP/dGTP/dCTP/dUTP (M00053)
* beta-Oxidation, acyl-CoA synthesis (M00086)
* Citrate cycle, first carbon oxidation, oxaloacetate => 2-oxoglutarate (M00010)
* Citrate cycle, second carbon oxidation, 2-oxoglutarate => oxaloacetate (M00011)
* Glyoxylate cycle (M00012)
* Glycolysis, core module involving three-carbon compounds (M00002)
* Gluconeogenesis, oxaloacetate => fructose-6P (M00003)
* Pentose phosphate pathway (Pentose phosphate cycle) (M00004)
* PRPP biosynthesis, ribose-5P => PRPP (M00005)
* Pentose phosphate pathway, oxidative phase, glucose-6P => ribulose-5P (M00006)
* Glycolysis (Embden-Meyerhof pathway), glucose => pyruvate (M00001)
* NAD biosynthesis, aspartate => quinolinate => NAD (M00115)
* Pantothenate biosynthesis, valine/L-aspartate => pantothenate (M00119)
* Pentose phosphate pathway, non-oxidative phase, fructose-6P => ribose-5P (M00007)
* Citrate cycle (TCA cycle, Krebs cycle) (M00009)
* Proline biosynthesis, glutamate => proline (M00015)
* Lysine biosynthesis, succinyl-DAP pathway, aspartate => lysine (M00016)
* Methionine biosynthesis, aspartate => homoserine => methionine (M00017)
* Threonine biosynthesis, aspartate => homoserine => threonine (M00018)
* Coenzyme A biosynthesis, pantothenate => CoA (M00120)
* C5 isoprenoid biosynthesis, non-mevalonate pathway (M00096)
* Cytochrome bc1 complex respiratory unit (M00151)
* Cytochrome c oxidase, prokaryotes (M00155)
* UDP-Glc biosynthesis, Glc => UDP-Glc (M00549)
* Benzoate degradation, benzoate => catechol / methylbenzoate => methylcatechol (M00551)
* Catechol ortho-cleavage, catechol => 3-oxoadipate (M00568)
* Isoleucine biosynthesis, threonine => 2-oxobutanoate => isoleucine (M00570)
* F-type ATPase, prokaryotes and chloroplasts (M00157)
* Phosphate acetyltransferase-acetate kinase pathway, acetyl-CoA => acetate (M00579)
* Leucine biosynthesis, 2-oxoisovalerate => 2-oxoisocaproate (M00432)
* Fatty acid biosynthesis, elongation (M00083)
* CAM (Crassulacean acid metabolism), dark (M00168)
* Pyruvate oxidation, pyruvate => acetyl-CoA (M00307)
* Arginine biosynthesis, ornithine => arginine (M00844)
* dTDP-L-Rha biosynthesis, Glc-1P => dTDP-L-Rha (M00793)
* Lipoic acid biosynthesis, plants and bacteria, octanoyl-ACP => dihydrolipoyl-E2/H (M00881)
* Pyrimidine deoxyribonucleotide biosynthesis, UDP => dTTP (M00938)
* UDP-L-FucNAc biosynthesis, UDP-GlcNAc => UDP-L-FucNAc (M00923)
* Proline degradation, proline => glutamate (M00970)
* Heme biosynthesis, bacteria, glutamyl-tRNA => coproporphyrin III => heme (M00926)
* UDP-GlcNAc biosynthesis, prokaryotes, Fru-6P => UDP-GlcNAc (M00909)
* Pyridoxal phosphate biosynthesis, R5P + glyceraldehyde-3P + glutamine => pyridoxal-P (M00916)
* Thiamine salvage pathway, HMP/HET => TMP (M00899)
* UDP-MurNAc biosynthesis, Fru-6P => UDP-MurNAc (M00995)
* Galactofuranan biosynthesis, decaprenyl phosphate + UDP-GlcNAc (+ dTDP-Rha/UDP-Galf) => GL-5 (M00888)
* Mycolic acid biosynthesis, meromycolic acid + alpha-carboxyacyl-CoA + trehalose => TMM => TDM/mAGP/GMM (M00887)
* UDP-Galf biosynthesis, UDP-Glc => UDP-Galf (M01004)
* Methylcitrate cycle (M00982)
* GDP-Man biosynthesis, Fru-6P => GDP-Man (M01000)

## Related pathways
* Glycolysis / Gluconeogenesis; Citrate cycle (TCA cycle); Pentose phosphate pathway; Pentose and glucuronate interconversions; Fructose and mannose metabolism; Galactose metabolism; Ascorbate and aldarate metabolism; Fatty acid biosynthesis; Fatty acid degradation; Mycolic acid biosynthesis; Ubiquinone and other terpenoid-quinone biosynthesis; Oxidative phosphorylation; Arginine biosynthesis; Purine metabolism; Pyrimidine metabolism; Alanine, aspartate and glutamate metabolism; Glycine, serine and threonine metabolism; Monobactam biosynthesis; Cysteine and methionine metabolism; Valine, leucine and isoleucine degradation; Valine, leucine and isoleucine biosynthesis; Lysine biosynthesis; Lysine degradation; Arginine and proline metabolism; Carbapenem biosynthesis; Histidine metabolism; Tyrosine metabolism; Phenylalanine metabolism; Chlorocyclohexane and chlorobenzene degradation; Benzoate degradation; Fluorobenzoate degradation; Tryptophan metabolism; Phenylalanine, tyrosine and tryptophan biosynthesis; Novobiocin biosynthesis; beta-Alanine metabolism; Taurine and hypotaurine metabolism; Selenocompound metabolism; Cyanoamino acid metabolism; D-Amino acid metabolism; Glutathione metabolism; Starch and sucrose metabolism; Other types of O-glycan biosynthesis; Mannose type O-glycan biosynthesis; Amino sugar and nucleotide sugar metabolism; Streptomycin biosynthesis; Polyketide sugar unit biosynthesis; Acarbose and validamycin biosynthesis; O-Antigen nucleotide sugar biosynthesis; O-Antigen repeat unit biosynthesis; Exopolysaccharide biosynthesis; Peptidoglycan biosynthesis; Teichoic acid biosynthesis; Glycerolipid metabolism; Inositol phosphate metabolism; Glycerophospholipid metabolism; Arabinogalactan biosynthesis - Mycobacterium; Pyruvate metabolism; Dioxin degradation; Xylene degradation; Toluene degradation; Chloroalkane and chloroalkene degradation; Naphthalene degradation; Aminobenzoate degradation; Glyoxylate and dicarboxylate metabolism; Propanoate metabolism; Styrene degradation; Butanoate metabolism; C5-Branched dibasic acid metabolism; One carbon pool by folate; Methane metabolism; Carbon fixation by Calvin cycle; Other carbon fixation pathways; Thiamine metabolism; Riboflavin metabolism; Vitamin B6 metabolism; Nicotinate and nicotinamide metabolism; Pantothenate and CoA biosynthesis; Biotin metabolism; Lipoic acid metabolism; Folate biosynthesis; Porphyrin metabolism; Terpenoid backbone biosynthesis; Carotenoid biosynthesis; Nitrogen metabolism; Sulfur metabolism; Degradation of flavonoids; Biosynthesis of various antibiotics; Biosynthesis of various plant secondary metabolites; Biosynthesis of siderophore group nonribosomal peptides
